One subsystem of AGORA2 Streptococcus parauberis KCTC 11980BP, a genome-scale metabolic model of Streptococcus parauberis KCTC 11980BP, version 2.01: 4 reactions and 11 genes.

1. 7alpha,12alpha-dihydroxy-3-oxochol-4-enoate hydro-lyase
   7alpha,12alpha-Dihydroxy-3-oxochol-4-enoate ⇌ H2O + 12alpha-Hydroxy-3-oxochola-4,6-dienoate  (cytosol)
   Genes: WP_037619822.1

2. Glycodeoxycholate hydrolysis by bile salt hydrolase (EC 3.5.1.24)
   Glycodeoxycholic Acid + H2O → deoxycholic acid + Glycine + H+  (extracellular space)
   Genes: RJ29_RS05595 or RJ29_RS00515 or WP_004234294.1 or WP_003108143.1 or WP_004235174.1 or RJ29_RS04805 or WP_003108049.1 or RJ29_RS08415

3. rxn03289
   3alpha,7alpha,12alpha,24-Tetrahydroxy-5beta-cholestanoyl-CoA + NAD+ ⇌ 3alpha,7alpha,12alpha-trihydroxy-24-oxo-5beta-cholestan-26-oyl-CoA(4-) + H+ + NADH  (cytosol)
   Genes: RJ29_RS09390 or RJ29_RS09405

4. Taurodeoxycholate hydrolysis by bile salt hydrolase (EC 3.5.1.24)
   H2O + Taurodeoxycholic acid → deoxycholic acid + Taurine  (extracellular space)
   Genes: RJ29_RS04805 or WP_004235174.1 or WP_003108143.1 or RJ29_RS05595 or RJ29_RS00515 or WP_004234294.1 or RJ29_RS08415 or WP_003108049.1

Genes: WP_037619822.1, RJ29_RS05595, RJ29_RS00515, WP_004234294.1, WP_003108143.1, WP_004235174.1, RJ29_RS04805, WP_003108049.1, RJ29_RS08415, RJ29_RS09390, RJ29_RS09405

Subsystem: Bile acid metabolism